One subsystem of GCA_025147325.1 (dienerlab/2026_strain_course), a genome-scale metabolic model of an organism or community that the file does not name: 41 reactions and 2 genes.

1. ATP:D-fructose 6-phosphotransferase, EC 2.7.1.1, 2.7.1.2
   ATP + D-Fructose -> H+ + ADP + D-fructose-6-phosphate  (cytosol)
   Genes: CP102262_1_1061

2. ITP:D-fructose 6-phosphotransferase, EC 2.7.1.1, 2.7.1.2
   D-Fructose + ITP -> H+ + IDP + D-fructose-6-phosphate  (cytosol)
   Genes: CP102262_1_1061

3. dATP:D-fructose 6-phosphotransferase, EC 2.7.1.1, 2.7.1.2
   D-Fructose + dATP -> H+ + D-fructose-6-phosphate + dADP  (cytosol)
   Genes: CP102262_1_1061

4. ATP:D-mannose 6-phosphotransferase, EC 2.7.1.1, 2.7.1.2
   ATP + D-Mannose -> H+ + ADP + D-mannose-6-phosphate  (cytosol)
   Genes: CP102262_1_1061

5. ITP:D-mannose 6-phosphotransferase, EC 2.7.1.1, 2.7.1.2
   ITP + D-Mannose -> H+ + IDP + D-mannose-6-phosphate  (cytosol)
   Genes: CP102262_1_1061

6. dATP:D-mannose 6-phosphotransferase, EC 2.7.1.1, 2.7.1.2
   dATP + D-Mannose -> H+ + dADP + D-mannose-6-phosphate  (cytosol)
   Genes: CP102262_1_1061

7. ATP:D-glucosamine 6-phosphotransferase, EC 2.7.1.1, 2.7.1.2
   ATP + GLUM -> H+ + ADP + D-Glucosamine phosphate  (cytosol)
   Genes: CP102262_1_1061

8. ITP:D-glucosamine 6-phosphotransferase, EC 2.7.1.1, 2.7.1.2
   ITP + GLUM -> H+ + IDP + D-Glucosamine phosphate  (cytosol)
   Genes: CP102262_1_1061

9. dATP:D-glucosamine 6-phosphotransferase, EC 2.7.1.1, 2.7.1.2
   dATP + GLUM -> H+ + D-Glucosamine phosphate + dADP  (cytosol)
   Genes: CP102262_1_1061

10. alpha,alpha-Trehalose:orthophosphate beta-D-glucosyltransferase, EC 2.4.1.64
   Phosphate + TRHL -> D-Glucose + beta-D-Glucose 1-phosphate  (cytosol)
   Genes: CP102262_1_1472

11. ATP:D-glucose 6-phosphotransferase, EC 2.7.1.1, 2.7.1.2
   D-Glucose + ATP -> H+ + ADP + D-glucose-6-phosphate  (cytosol)
   Genes: CP102262_1_1061

12. ITP:D-glucose 6-phosphotransferase, EC 2.7.1.1, 2.7.1.2
   D-Glucose + ITP -> H+ + D-glucose-6-phosphate + IDP  (cytosol)
   Genes: CP102262_1_1061

13. dATP:D-glucose 6-phosphotransferase, EC 2.7.1.1, 2.7.1.2
   D-Glucose + dATP -> H+ + D-glucose-6-phosphate + dADP  (cytosol)
   Genes: CP102262_1_1061

14. beta-D-Glucose 1-phosphate 1,6-phosphomutase, EC 5.4.2.6
   beta-D-Glucose 1-phosphate <-> beta-D-Glucose 6-phosphate  (cytosol)

15. ATP:D-hexose 6-phosphotransferase, EC 2.7.1.1, 2.7.1.2
   ATP + D-Hexose -> ADP + D-Hexose 6-phosphate  (cytosol)
   Genes: CP102262_1_1061

16. ITP:D-hexose 6-phosphotransferase, EC 2.7.1.1, 2.7.1.2
   ITP + D-Hexose -> IDP + D-Hexose 6-phosphate  (cytosol)
   Genes: CP102262_1_1061

17. dATP:D-hexose 6-phosphotransferase, EC 2.7.1.1, 2.7.1.2
   dATP + D-Hexose -> dADP + D-Hexose 6-phosphate  (cytosol)
   Genes: CP102262_1_1061

18. ATP:D-hexose 6-phosphotransferase, EC 2.7.1.1, 2.7.1.2
   ATP + Sorbitol -> H+ + ADP + Sorbitol 6-phosphate  (cytosol)
   Genes: CP102262_1_1061

19. ITP:D-hexose 6-phosphotransferase, EC 2.7.1.1, 2.7.1.2
   ITP + Sorbitol -> H+ + IDP + Sorbitol 6-phosphate  (cytosol)
   Genes: CP102262_1_1061

20. dATP:D-hexose 6-phosphotransferase, EC 2.7.1.1, 2.7.1.2
   dATP + Sorbitol -> H+ + dADP + Sorbitol 6-phosphate  (cytosol)
   Genes: CP102262_1_1061

21. ATP:D-fructose 6-phosphotransferase, EC 2.7.1.1, 2.7.1.2
   ATP + D-Fructose -> H+ + ADP + 6-O-phosphonato-beta-D-fructofuranose  (cytosol)
   Genes: CP102262_1_1061

22. ITP:D-fructose 6-phosphotransferase, EC 2.7.1.1, 2.7.1.2
   D-Fructose + ITP -> H+ + IDP + 6-O-phosphonato-beta-D-fructofuranose  (cytosol)
   Genes: CP102262_1_1061

23. dATP:D-fructose 6-phosphotransferase, EC 2.7.1.1, 2.7.1.2
   D-Fructose + dATP -> H+ + dADP + 6-O-phosphonato-beta-D-fructofuranose  (cytosol)
   Genes: CP102262_1_1061

24. ATP:D-mannose 6-phosphotransferase, EC 2.7.1.1, 2.7.1.2
   ATP + ALPHA-D-MANNOSE -> H+ + ADP + D-mannose-6-phosphate  (cytosol)
   Genes: CP102262_1_1061

25. ATP:D-mannose 6-phosphotransferase, EC 2.7.1.1, 2.7.1.2
   ATP + beta-D-Mannose -> H+ + ADP + D-mannose-6-phosphate  (cytosol)
   Genes: CP102262_1_1061

26. ITP:D-mannose 6-phosphotransferase, EC 2.7.1.1, 2.7.1.2
   ITP + ALPHA-D-MANNOSE -> H+ + IDP + D-mannose-6-phosphate  (cytosol)
   Genes: CP102262_1_1061

27. ITP:D-mannose 6-phosphotransferase, EC 2.7.1.1, 2.7.1.2
   ITP + beta-D-Mannose -> H+ + IDP + D-mannose-6-phosphate  (cytosol)
   Genes: CP102262_1_1061

28. dATP:D-mannose 6-phosphotransferase, EC 2.7.1.1, 2.7.1.2
   dATP + ALPHA-D-MANNOSE -> H+ + dADP + D-mannose-6-phosphate  (cytosol)
   Genes: CP102262_1_1061

29. dATP:D-mannose 6-phosphotransferase, EC 2.7.1.1, 2.7.1.2
   dATP + beta-D-Mannose -> H+ + dADP + D-mannose-6-phosphate  (cytosol)
   Genes: CP102262_1_1061

30. ATP:D-glucosamine 6-phosphotransferase, EC 2.7.1.1, 2.7.1.2
   ATP + beta-D-Glucosamine -> H+ + ADP + D-Glucosamine phosphate  (cytosol)
   Genes: CP102262_1_1061

31. ITP:D-glucosamine 6-phosphotransferase, EC 2.7.1.1, 2.7.1.2
   ITP + beta-D-Glucosamine -> H+ + IDP + D-Glucosamine phosphate  (cytosol)
   Genes: CP102262_1_1061

32. dATP:D-glucosamine 6-phosphotransferase, EC 2.7.1.1, 2.7.1.2
   dATP + beta-D-Glucosamine -> H+ + D-Glucosamine phosphate + dADP  (cytosol)
   Genes: CP102262_1_1061

33. alpha,alpha-Trehalose:orthophosphate beta-D-glucosyltransferase, EC 2.4.1.64
   Phosphate + TRHL -> beta-D-Glucose + beta-D-Glucose 1-phosphate  (cytosol)
   Genes: CP102262_1_1472

34. ATP:beta-D-glucose 6-phosphotransferase, EC 2.7.1.1, 2.7.1.2
   beta-D-Glucose + ATP -> H+ + ADP + beta-D-Glucose 6-phosphate  (cytosol)
   Genes: CP102262_1_1061

35. ITP:D-glucose 6-phosphotransferase, EC 2.7.1.1, 2.7.1.2
   beta-D-Glucose + ITP -> H+ + IDP + beta-D-Glucose 6-phosphate  (cytosol)
   Genes: CP102262_1_1061

36. dATP:D-glucose 6-phosphotransferase, EC 2.7.1.1, 2.7.1.2
   beta-D-Glucose + dATP -> H+ + dADP + beta-D-Glucose 6-phosphate  (cytosol)
   Genes: CP102262_1_1061

37. alpha,alpha-Trehalose:orthophosphate beta-D-glucosyltransferase, EC 2.4.1.64
   Phosphate + TRHL -> beta-D-Glucose 1-phosphate + ALPHA-D-GLUCOSE  (cytosol)
   Genes: CP102262_1_1472

38. ITP:D-glucose 6-phosphotransferase, EC 2.7.1.1, 2.7.1.2
   ITP + ALPHA-D-GLUCOSE -> H+ + IDP + 6-O-phosphonato-alpha-D-glucopyranose  (cytosol)
   Genes: CP102262_1_1061

39. dATP:D-glucose 6-phosphotransferase, EC 2.7.1.1, 2.7.1.2
   dATP + ALPHA-D-GLUCOSE -> H+ + dADP + 6-O-phosphonato-alpha-D-glucopyranose  (cytosol)
   Genes: CP102262_1_1061

40. ATP:alpha-D-glucose 6-phosphotransferase, EC 2.7.1.1, 2.7.1.2
   ATP + ALPHA-D-GLUCOSE -> H+ + ADP + 6-O-phosphonato-alpha-D-glucopyranose  (cytosol)
   Genes: CP102262_1_1061

41. ATP:D-fructose 6-phosphotransferase, EC 2.7.1.1, 2.7.1.2
   ATP + FRUCTOSE -> H+ + ADP + 6-O-phosphonato-beta-D-fructofuranose  (cytosol)
   Genes: CP102262_1_1061

Genes: CP102262_1_1061, CP102262_1_1472

Subsystem: trehalose degradation IV